Cardiolipin Biosynthesis CL(10:0/i-14:0/i-19:0/i-20:0) (SMP0181352, PW183044)

Organism: Homo sapiens
Category: Metabolic

Description
Cardiolipin (CL) is an important component of the inner mitochondrial membrane where it constitutes about 20% of the total lipid composition. It is essential for the optimal function of numerous enzymes that are involved in mitochondrial energy metabolism (Wikipedia). Cardiolipin biosynthesis occurs mainly in the mitochondria, but there also exists an alternative synthesis route for CDP-diacylglycerol that takes place in the endoplasmic reticulum. This second route may supplement this pathway. All membrane-localized enzymes are coloured dark green in the image. First, dihydroxyacetone phosphate (or glycerone phosphate) from glycolysis is used by the cytosolic enzyme glycerol-3-phosphate dehydrogenase [NAD(+)] to synthesize sn-glycerol 3-phosphate. Second, the mitochondrial outer membrane enzyme glycerol-3-phosphate acyltransferase esterifies an acyl-group to the sn-1 position of sn-glycerol 3-phosphate to form 1-acyl-sn-glycerol 3-phosphate (lysophosphatidic acid or LPA). Third, the enzyme 1-acyl-sn-glycerol-3-phosphate acyltransferase converts LPA into phosphatidic acid (PA or 1,2-diacyl-sn-glycerol 3-phosphate) by esterifying an acyl-group to the sn-2 position of the glycerol backbone. PA is then transferred to the inner mitochondrial membrane to continue cardiolipin synthesis. Fourth, magnesium-dependent phosphatidate cytidylyltransferase catalyzes the conversion of PA into CDP-diacylglycerol. Fifth, CDP-diacylglycerol--glycerol-3-phosphate 3-phosphatidyltransferase synthesizes phosphatidylglycerophosphate (PGP). Sixth, phosphatidylglycerophosphatase and protein-tyrosine phosphatase dephosphorylates PGP to form phosphatidylglycerol (PG). Last, cardiolipin synthase catalyzes the synthesis of cardiolipin by transferring a phosphatidyl group from a second CDP-diacylglycerol to PG. It requires a divalent metal cation cofactor.

Reactions among these elements
1. Dihydroxyacetone phosphate + NADH => Glycerol 3-phosphate + NAD; catalysed by Glycerol-3-phosphate dehydrogenase [NAD(+)], cytoplasmic (GPD1)
2. Decanoyl-CoA + Glycerol 3-phosphate => Coenzyme A + LysoPA(10:0/0:0); catalysed by Glycerol-3-phosphate acyltransferase (GPAM), glycerol-3-phosphate acyltransferase
3. LysoPA(10:0/0:0) + Isotetradecanoyl-CoA => Coenzyme A + PA(10:0/i-14:0); catalysed by 1-Acyl-sn-glycerol-3-phosphate acyltransferase epsilon

Proteins
Glycerol-3-phosphate dehydrogenase [NAD(+)], cytoplasmic (GPD1, P21695); 1-Acyl-sn-glycerol-3-phosphate acyltransferase epsilon (AGPAT5, Q9NUQ2); Phosphatidate cytidylyltransferase 2 (CDS2, O95674); CDP-diacylglycerol--glycerol-3-phosphate 3-phosphatidyltransferase, mitochondrial (PGS1, Q32NB8); Phosphatidylglycerophosphatase and protein-tyrosine phosphatase 1 (PTPMT1, Q8WUK0); Cardiolipin synthase (CRLS1, Q9UJA2); Glycerol-3-phosphate acyltransferase

Genes in the diagram
GPAM

Metabolites
CDP-DG(i-19:0/i-20:0); Coenzyme A; Cytidine monophosphate; Cytidine triphosphate; Decanoyl-CoA; Dihydroxyacetone phosphate; Glycerol 3-phosphate; Hydrogen Ion; Isotetradecanoyl-CoA; LysoPA(10:0/0:0); NAD; NADH; PA(10:0/i-14:0); PG(16:0/16:0); Phosphate; Pyrophosphate; Water

References
PMID 16678169, PMID 21173190, PMID 22409430, PMID 16460752, PMID 24549054, PMID 7772607, PMID 14702039, PMID 17974005